L-isoleucine biosynthesis I (from threonine) in an organism or community that the file does not name
Subsystem of GCA_013393365.1 (dienerlab/2026_strain_course), a genome-scale metabolic model of an organism or community that the file does not name. It holds 24 reactions and 8 genes.

- L-Serine → Pyruvate + NH3 in the cytosol. L-serine ammonia-lyase (EC 4.3.1.19), encoded by AP022321_1_1480.
- H+ + 2 Pyruvate → CO2 + ALCTT in the cytosol. pyruvate:pyruvate acetaldehydetransferase (decarboxylating) (EC 2.2.1.6), encoded by AP022321_1_1394 or AP022321_1_493 or AP022321_1_867.
- ALCTT + TPP ⇌ Pyruvate + 2-Hydroxyethyl-ThPP in the cytosol. 2-Acetolactate pyruvate-lyase (carboxylating) (EC 2.2.1.6), encoded by AP022321_1_1394 or AP022321_1_493 or AP022321_1_867.
- H+ + Pyruvate + TPP → CO2 + 2-Hydroxyethyl-ThPP in the cytosol. pyruvate:thiamin diphosphate acetaldehydetransferase (decarboxylating) (EC 2.2.1.6), encoded by AP022321_1_1394 or AP022321_1_493 or AP022321_1_867.
- 2-Hydroxyethyl-ThPP + 2-Oxobutyrate ⇌ TPP + 2-Aceto-2-hydroxybutanoate in the cytosol. (S)-2-Aceto-2-hydroxybutanoate pyruvate-lyase (carboxylating) (EC 2.2.1.6), encoded by AP022321_1_1394 or AP022321_1_493 or AP022321_1_867.
- TPP + (2S)-2-hydroxy-2-methyl-3-oxobutanoate ⇌ Pyruvate + 2-Hydroxyethyl-ThPP in the cytosol. (S)-2-Acetolactate pyruvate-lyase (carboxylating) (EC 2.2.1.6), encoded by AP022321_1_1394 or AP022321_1_493 or AP022321_1_867.
- H+ + Pyruvate + 2-Oxobutyrate → CO2 + 2-Aceto-2-hydroxybutanoate in the cytosol. pyruvate:2-oxobutanoate acetaldehydetransferase (decarboxylating) (EC 2.2.1.6), encoded by AP022321_1_1394 or AP022321_1_493 or AP022321_1_867.
- 2-Aceto-2-hydroxybutanoate ⇌ (R)-3-Hydroxy-3-methyl-2-oxopentanoate in the cytosol. (S)-2-Aceto-2-hydroxybutanoate:NADP+ oxidoreductase (isomerizing) (EC 1.1.1.86), encoded by AP022321_1_1391.
- NADP + 2,3-Dihydroxy-3-methylvalerate ⇌ H+ + NADPH + (R)-3-Hydroxy-3-methyl-2-oxopentanoate in the cytosol. (R)-2,3-Dihydroxy-3-methylpentanoate:NADP+ oxidoreductase (isomerizing) (EC 1.1.1.86), encoded by AP022321_1_1391.
- H+ + NADPH + 2-Aceto-2-hydroxybutanoate ⇌ NADP + 2,3-Dihydroxy-3-methylvalerate in the cytosol. ketol-acid reductoisomerase (2-Acetolactate) (EC 1.1.1.86), encoded by AP022321_1_1391.
- 2,3-Dihydroxy-3-methylvalerate → H2O + 3MOP in the cytosol. (R)-2,3-Dihydroxy-3-methylpentanoate hydro-lyase (EC 4.2.1.9), encoded by AP022321_1_1396.
- 2-Oxoglutarate + L-Isoleucine ⇌ L-Glutamate + 3MOP in the cytosol. L-Isoleucine:2-oxoglutarate aminotransferase (EC 2.6.1.42), encoded by AP022321_1_1069.
- 2-Oxoglutarate + L-Leucine ⇌ L-Glutamate + 4MOP in the cytosol. L-Leucine:2-oxoglutarate aminotransferase (EC 2.6.1.42), encoded by AP022321_1_1069.
- 2-Oxoglutarate + L-Valine ⇌ L-Glutamate + 3-Methyl-2-oxobutanoate in the cytosol. L-Valine:2-oxoglutarate aminotransferase (EC 2.6.1.42), encoded by AP022321_1_1069.
- 2,3-Dihydroxy-3-methylvalerate → H2O + (R)-2-Oxo-3-methylpentanoate in the cytosol. dihydroxy-acid dehydratase (2,3-dihydroxy-3-methylpentanoate) (EC 4.2.1.9), encoded by AP022321_1_1396.
- H+ + 2 Pyruvate → CO2 + (2S)-2-hydroxy-2-methyl-3-oxobutanoate in the cytosol. pyruvate:pyruvate acetaldehydetransferase (decarboxylating) (EC 2.2.1.6), encoded by AP022321_1_1394 or AP022321_1_493 or AP022321_1_867.
- NADP + (2R)-2,3-dihydroxy-3-methylbutanoate ⇌ H+ + NADPH + (2S)-2-hydroxy-2-methyl-3-oxobutanoate in the cytosol. (R)-2,3-Dihydroxy-3-methylbutanoate:NADP+ oxidoreductase (isomerizing) (EC 1.1.1.86), encoded by AP022321_1_1391.
- (2S)-2-hydroxy-2-methyl-3-oxobutanoate ⇌ 2-Oxo-3-hydroxyisovalerate in the cytosol. (S)-2-Acetolactate methylmutase (EC 1.1.1.86), encoded by AP022321_1_1391.
- NADP + 2,3-Dihydroxy-isovalerate ⇌ H+ + NADPH + 2-Oxo-3-hydroxyisovalerate in the cytosol. (R)-2,3-Dihydroxy-3-methylbutanoate:NADP+ oxidoreductase (isomerizing) (EC 1.1.1.86), encoded by AP022321_1_1391.
- H+ + ALCTT + NADPH → NADP + 2,3-Dihydroxy-isovalerate in the cytosol. 2,3-Dihydroxy-3-methylbutanoate:NADP+ oxidoreductase (isomerizing) (EC 1.1.1.86), encoded by AP022321_1_1391.
- 2,3-Dihydroxy-isovalerate → H2O + 3-Methyl-2-oxobutanoate in the cytosol. 2,3-Dihydroxy-3-methylbutanoate hydro-lyase (EC 4.2.1.9), encoded by AP022321_1_1396.
- L-Threonine → NH3 + 2-Oxobutyrate in the cytosol. L-threonine ammonia-lyase (2-oxobutanoate-forming) (EC 4.3.1.19), encoded by AP022321_1_1395.
- (2R)-2,3-dihydroxy-3-methylbutanoate → H2O + 3-Methyl-2-oxobutanoate in the cytosol. (R)-2,3-Dihydroxy-3-methylbutanoate hydro-lyase (EC 4.2.1.9), encoded by AP022321_1_1396.
- H2O + 2-iminiopropanoate → Pyruvate + NH3 in the cytosol. 2-iminopropanoate deaminase (EC 3.5.99.10), no gene assigned.

Genes: AP022321_1_1394, AP022321_1_493, AP022321_1_867, AP022321_1_1480, AP022321_1_1395, AP022321_1_1069, AP022321_1_1396, AP022321_1_1391